One subsystem of Oscillatoria-nigro-viridis (paromita98/RECONSTRUCTION-OF-GENOME-SCALE-METABOLIC-MODEL), a genome-scale metabolic model of an organism or community that the file does not name: 54 reactions and 1 gene.

1. Butanoate:CoA ligase (AMP-forming), EC 6.2.1.3
   ATP + CoA + Butyrate → PPi + H+ + AMP + Butyryl-CoA  (cytosol)
   KEGG R01176; MetaNetX MNXR106852

2. 4-Coumarate:CoA ligase (AMP-forming), EC 6.2.1.12
   ATP + CoA + 4-Coumarate → PPi + H+ + AMP + 4-Coumaroyl-CoA  (cytosol)
   Genes: NC_019729_1_6432846_6430240
   KEGG R01616; MetaNetX MNXR94998

3. Caffeate:CoA ligase (AMP-forming), EC 6.2.1.12
   ATP + CoA + Caffeate → PPi + H+ + AMP + Caffeoyl-CoA  (cytosol)
   Genes: NC_019729_1_6432846_6430240
   KEGG R01943; MetaNetX MNXR96446

4. Ferulate:CoA ligase (AMP-forming), EC 6.2.1.12
   ATP + CoA + Ferulate → PPi + H+ + AMP + Feruloyl-CoA  (cytosol)
   Genes: NC_019729_1_6432846_6430240
   KEGG R02194; MetaNetX MNXR99582

5. Feruloyl-CoA:tyramine N-(hydroxycinnamoyl)transferase, EC 2.3.1.110
   Feruloyl-CoA + Tyramine → H+ + CoA + N-Feruloyltyramine  (cytosol)
   KEGG R02385; MetaNetX MNXR107480

6. Sinapate:CoA ligase (AMP-forming), EC 6.2.1.12
   ATP + CoA + Sinapate → PPi + H+ + AMP + Sinapoyl-CoA  (cytosol)
   Genes: NC_019729_1_6432846_6430240
   KEGG R02221; MetaNetX MNXR107386

7. trans-Cinnamate:CoA ligase (AMP-forming), EC 6.2.1.12
   ATP + CoA + (E)-Cinnamate → PPi + H+ + AMP + Cinnamoyl-CoA  (cytosol)
   Genes: NC_019729_1_6432846_6430240
   KEGG R02255; MetaNetX MNXR107411

8. 4-coumarate:CoA ligase (AMP-forming), EC 6.2.1.12
   ATP + CoA + 5-Hydroxyferulate → PPi + AMP + 5-Hydroxyferuloyl-CoA  (cytosol)
   Genes: NC_019729_1_6432846_6430240
   KEGG R06583; MetaNetX MNXR110369

9. FACOAL140(ISO), EC 6.2.1.3
   ATP + CoA + fa1 → PPi + AMP + fa1coa  (cytosol)

10. FACOAL150(anteiso), EC 6.2.1.3
   ATP + CoA + fa4 → PPi + AMP + fa4coa  (cytosol)

11. FACOAL150(ISO), EC 6.2.1.3
   ATP + CoA + fa3 → PPi + AMP + fa3coa  (cytosol)

12. FACOAL160(ISO), EC 6.2.1.3
   ATP + CoA + fa6 → PPi + AMP + fa6coa  (cytosol)

13. FACOAL170(anteiso), EC 6.2.1.3
   ATP + CoA + fa12 → PPi + AMP + fa12coa  (cytosol)

14. FACOAL170(ISO), EC 6.2.1.3
   ATP + CoA + fa11 → PPi + AMP + fa11coa  (cytosol)

15. fatty-acid-CoA ligase (decanoate transport via vectoral Co-A coupling), EC 6.2.1.3
   ATP [cytosol] + CoA [cytosol] + H+ [extracellular space] + Decanoate [extracellular space] → PPi [cytosol] + 2 H+ [cytosol] + AMP [cytosol] + Decanoyl-CoA [cytosol]

16. decanoyl-CoA hydrolase, EC 3.1.2.2
   H2O + Decanoyl-CoA → H+ + CoA + Decanoate  (cytosol)
   MetaNetX MNXR122908

17. fatty-acid--CoA ligase (decanoate), peroxisomal, EC 6.2.1.3
   ATP + CoA + Decanoate → PPi + H+ + AMP + Decanoyl-CoA  (cytosol)
   MetaNetX MNXR118203

18. fatty-acid-CoA ligase (dodecanoate transport via vectoral Co-A coupling), EC 6.2.1.3
   ATP [cytosol] + CoA [cytosol] + H+ [extracellular space] + ddca [extracellular space] → PPi [cytosol] + 2 H+ [cytosol] + AMP [cytosol] + Lauroyl-CoA [cytosol]

19. lauroyl-CoA hydrolase, EC 3.1.2.2
   H2O + Lauroyl-CoA → H+ + CoA + ddca  (cytosol)
   MetaNetX MNXR122907

20. acyl-coenzyme A ligase, EC 6.2.1.3
   ATP + CoA + ddca → PPi + H+ + AMP + Lauroyl-CoA  (cytosol)
   MetaNetX MNXR120051

21. fatty-acid-CoA ligase (tetradecanoate transport via vectoral Co-A coupling), EC 6.2.1.3
   ATP [cytosol] + CoA [cytosol] + H+ [extracellular space] + Myristic acid [extracellular space] → PPi [cytosol] + 2 H+ [cytosol] + AMP [cytosol] + Myristoyl-CoA [cytosol]

22. myristoyl-CoA hydrolase, EC 3.1.2.2
   H2O + Myristoyl-CoA → H+ + CoA + Myristic acid  (cytosol)
   MetaNetX MNXR122906

23. acyl-coenzyme A ligase, EC 6.2.1.3
   ATP + CoA + Myristic acid → PPi + H+ + AMP + Myristoyl-CoA  (cytosol)

24. fatty-acid-CoA ligase (tetradecenoate transport via vectoral Co-A coupling), EC 6.2.1.3
   ATP [cytosol] + CoA [cytosol] + H+ [extracellular space] + tetradecenoate [extracellular space] → PPi [cytosol] + H+ [cytosol] + AMP [cytosol] + Tetradecenoyl-CoA [cytosol]

25. fatty-acid-CoA ligase (hexadecanoate transport via vectoral Co-A coupling), EC 6.2.1.3
   ATP [cytosol] + CoA [cytosol] + H+ [extracellular space] + Palmitate [extracellular space] → PPi [cytosol] + 2 H+ [cytosol] + AMP [cytosol] + Palmitoyl-CoA [cytosol]

26. Palmitoyl-CoA hydrolase, EC 3.1.2.2
   H2O + Palmitoyl-CoA → H+ + CoA + Palmitate  (cytosol)
   KEGG R01274; MetaNetX MNXR99131

27. Palmitate:CoA ligase (AMP-forming), EC 6.2.1.3
   ATP + CoA + Palmitate → PPi + H+ + AMP + Palmitoyl-CoA  (cytosol)
   KEGG R01280; MetaNetX MNXR99153

28. fatty-acid-CoA ligase (hexadecenoate transport via vectoral Co-A coupling), EC 6.2.1.3
   ATP [cytosol] + CoA [cytosol] + H+ [extracellular space] + hexadecenoate [extracellular space] → PPi [cytosol] + H+ [cytosol] + AMP [cytosol] + Hexadecenoyl-CoA [cytosol]

29. fatty-acid-CoA ligase (octadecanoate transport via vectoral Co-A coupling), EC 6.2.1.3
   ATP [cytosol] + CoA [cytosol] + H+ [extracellular space] + ocdca [extracellular space] → PPi [cytosol] + 2 H+ [cytosol] + AMP [cytosol] + strcoa [cytosol]

30. Stearoyl-CoA hydrolase, EC 3.1.2.2
   H2O + strcoa → H+ + CoA + ocdca  (cytosol)
   KEGG R08174; MetaNetX MNXR99133

31. acyl-coenzyme A ligase, EC 6.2.1.3
   ATP + CoA + ocdca → PPi + H+ + AMP + strcoa  (cytosol)
   MetaNetX MNXR99164

32. fatty-acid-CoA ligase (octadecenoate transport via vectoral Co-A coupling), EC 6.2.1.3
   ATP [cytosol] + CoA [cytosol] + H+ [extracellular space] + octadecenoate [extracellular space] → PPi [cytosol] + H+ [cytosol] + AMP [cytosol] + Octadecenoyl-CoA [cytosol]

33. fatty-acid-CoA ligase (hexanoate transport via vectoral Co-A coupling), EC 6.2.1.3
   ATP [cytosol] + CoA [cytosol] + H+ [extracellular space] + Hexanoate [extracellular space] → PPi [cytosol] + 2 H+ [cytosol] + AMP [cytosol] + Hexanoyl-CoA [cytosol]

34. fatty-acid-CoA ligase (octanoate transport via vectoral Co-A coupling), EC 6.2.1.3
   ATP [cytosol] + CoA [cytosol] + H+ [extracellular space] + octanoate [extracellular space] → PPi [cytosol] + 2 H+ [cytosol] + AMP [cytosol] + Octanoyl-CoA [cytosol]

35. octanoyl-CoA ligase, EC 6.2.1.3
   ATP + CoA + octanoate → PPi + H+ + AMP + Octanoyl-CoA  (cytosol)
   MetaNetX MNXR99205

36. fatty-acid--CoA ligase (octadecynoate), EC 6.2.1.3
   ATP + CoA + octadecynoate → PPi + AMP + Octadecynoyl-CoA  (cytosol)

37. fatty-acid--CoA ligase (Iso-C16:1), EC 6.2.1.3
   ATP + CoA + Fatty acid (Iso-C16:1) ⇌ PPi + H+ + AMP + Iso-C16:1 CoA  (cytosol)

38. fatty-acid--CoA ligase (anteiso-C17:1), EC 6.2.1.3
   ATP + CoA + Fatty acid (Anteiso-C17:1) ⇌ PPi + H+ + AMP + Anteiso-C17:1 CoA  (cytosol)

39. fatty-acid--CoA ligase (Iso-C17:1), EC 6.2.1.3
   ATP + CoA + Fatty acid (Iso-C17:1) ⇌ PPi + H+ + AMP + Iso-C17:1 CoA  (cytosol)

40. fatty-acid--CoA ligase (Iso-C14:0), EC 6.2.1.3
   ATP + CoA + fa1 → PPi + AMP + Iso-C14:0 CoA  (cytosol)

41. fatty-acid--CoA ligase (anteiso-C15:0), EC 6.2.1.3
   ATP + CoA + fa4 → PPi + AMP + Anteiso-C15:0 CoA  (cytosol)

42. fatty-acid--CoA ligase (Iso-C15:0), EC 6.2.1.3
   ATP + CoA + fa3 → PPi + AMP + Iso-C15:0 CoA  (cytosol)

43. fatty-acid--CoA ligase (Iso-C16:0), EC 6.2.1.3
   ATP + CoA + fa6 → PPi + AMP + Iso-C16:0 CoA  (cytosol)

44. fatty-acid--CoA ligase (Iso-C17:0), EC 6.2.1.3
   ATP + CoA + fa11 → PPi + AMP + Iso-C17:0 CoA  (cytosol)

45. Icosanoyl-CoA hydrolase, EC 3.1.2.2
   H2O + Icosanoyl-CoA → 2 H+ + CoA + Arachidic acid  (cytosol)
   KEGG R08175; MetaNetX MNXR111749

46. Oleoyl-CoA hydrolase, EC 3.1.2.2
   H2O + Oleoyl-CoA → H+ + CoA + Oleate  (cytosol)
   KEGG R08176; MetaNetX MNXR111750

47. acyl coa transferase (c18:1(c9)), EC 6.2.1.3
   ATP + CoA + Oleate → PPi + H+ + AMP + cis-octadec-9-enoyl-coa  (cytosol)
   MetaNetX MNXR122919

48. Linoleoyl-CoA hydrolase, EC 3.1.2.2
   H2O + Linoleoyl-CoA → 2 H+ + CoA + Linoleate  (cytosol)
   KEGG R08177; MetaNetX MNXR99136

49. rxn11713, EC 3.1.2.2
   H2O + alpha-Linolenoyl-CoA → 2 H+ + CoA + Linolenate  (cytosol)
   KEGG R08178; MetaNetX MNXR99138

50. rxn11714, EC 3.1.2.2
   H2O + (5Z,8Z,11Z,14Z,17Z)-Icosapentaenoyl-CoA → 2 H+ + CoA + Eicosapentaenoic acid  (cytosol)
   KEGG R08179; MetaNetX MNXR111751

51. rxn11715, EC 3.1.2.2
   H2O + (4Z,7Z,10Z,13Z,16Z,19Z)-Docosahexaenoyl-CoA → 2 H+ + CoA + Docosahexaenoic acid  (cytosol)
   KEGG R08180; MetaNetX MNXR111752

52. rxn11716, EC 3.1.2.2
   H2O + gamma-Linolenoyl-CoA → 2 H+ + CoA + Gamolenic acid  (cytosol)
   KEGG R08181; MetaNetX MNXR111753

53. rxn11717, EC 3.1.2.2
   H2O + 8,11,14-Icosatrienoyl-CoA → 2 H+ + CoA + 8,11,14-Icosatrienoate  (cytosol)
   KEGG R08182; MetaNetX MNXR111754

54. rxn11718, EC 3.1.2.2
   H2O + Arachidonyl-CoA → 2 H+ + CoA + Arachidonate  (cytosol)
   KEGG R08183; MetaNetX MNXR111755

Subsystem: suberin monomers biosynthesis